One subsystem of Nwino SBML fbc format (chaplenf/microBiome-v2.1), a genome-scale metabolic model of an organism or community that the file does not name: 13 reactions and 7 genes.
The model file names no subsystems; reactions are grouped by the subsystem or pathway that their identifiers have in BiGG, VMH, KEGG or MetaCyc, so a group may be only a fragment of its pathway.

1. CTP: 2-C-Methyl-D-erythritol 4-phosphate cytidylyltransferase, EC 2.7.7.60
   CTP + 2-C-methyl-D-erythritol4-phosphate <=> PPi + 4--cytidine5-diphospho-2-C-methyl-D-erythritol  (cytosol)
   Genes: peg__SBML_DOT__1517 [peg_._1517]

2. ATP: 4-(Cytidine 5'-diphospho)-2-C-methyl-D-erythritol, EC 2.7.1.148
   ATP + 4--cytidine5-diphospho-2-C-methyl-D-erythritol <=> ADP + 2-phospho-4--cytidine5-diphospho-2-C-methyl-D-erythritol  (cytosol)
   Genes: peg__SBML_DOT__2515 [peg_._2515]

3. 2-Phospho-4-(cytidine 5'-diphospho)-2-C-methyl-D-erythritol, EC 4.6.1.12
   2-phospho-4--cytidine5-diphospho-2-C-methyl-D-erythritol <=> CMP + 2-C-methyl-D-erythritol2-4-cyclodiphosphate  (cytosol)
   Genes: peg__SBML_DOT__1517 [peg_._1517]

4. (E)-4-hydroxy-3-methylbut-2-en-1-yl-diphosphate:oxidized ferredoxinoxidoreductase (hydrating), EC 1.17.7.1
   2-C-methyl-D-erythritol2-4-cyclodiphosphate + 2 Reducedferredoxin <=> H2O + 1-Hydroxy-2-methyl-2-butenyl 4-diphosphate + 2 Oxidizedferredoxin  (cytosol)

5. dimethyallyl diphosphate:NADP+ oxidoreductase, EC 1.17.1.2
   NADPH + H+ + 1-Hydroxy-2-methyl-2-butenyl 4-diphosphate => H2O + NADP + DMAPP  (cytosol)
   Genes: peg__SBML_DOT__1242 [peg_._1242] or peg__SBML_DOT__2292 [peg_._2292]

6. Dimethylallyl-diphosphate:isopentenyl-diphosphate, EC 2.5.1.1
   Isopentenyldiphosphate + DMAPP => PPi + Geranyldiphosphate  (cytosol)
   Genes: peg__SBML_DOT__186 [peg_._186]

7. Geranyl-diphosphate:isopentenyl-diphosphate geranyltrans-transferase, EC 2.5.1.10
   Isopentenyldiphosphate + Geranyldiphosphate => PPi + Farnesyldiphosphate  (cytosol)
   Genes: peg__SBML_DOT__186 [peg_._186]

8. trans,trans-Farnesyl-diphosphate:isopentenyl-diphosphate, EC 2.5.1.29
   Isopentenyldiphosphate + Farnesyldiphosphate => PPi + Geranylgeranyl diphosphate  (cytosol)
   Genes: peg__SBML_DOT__186 [peg_._186]

9. isopentenyl-diphosphate:NAD(P)+ oxidoreductase, EC 1.17.1.2
   NADPH + H+ + 1-Hydroxy-2-methyl-2-butenyl 4-diphosphate => H2O + NADP + Isopentenyldiphosphate  (cytosol)
   Genes: peg__SBML_DOT__1242 [peg_._1242] or peg__SBML_DOT__2292 [peg_._2292]

10. di-trans,poly-cis-Decaprenyl-diphosphate:isopentenyl-diphosphate, EC 2.5.1.31
   7 Isopentenyldiphosphate + trans,trans,cis-Geranylgeranyl diphosphate => 7 PPi + Bactoprenyl diphosphate  (cytosol)
   Genes: peg__SBML_DOT__2046 [peg_._2046]

11. 1-hydroxy-2-methyl-2-(E)-butenyl 4-diphosphate reductase (ipdp), EC 1.17.1.2
   NADH + H+ + 1-Hydroxy-2-methyl-2-butenyl 4-diphosphate => H2O + NAD + Isopentenyldiphosphate  (cytosol)
   Genes: peg__SBML_DOT__1242 [peg_._1242] or peg__SBML_DOT__2292 [peg_._2292]

12. 1-hydroxy-2-methyl-2-(E)-butenyl 4-diphosphate reductase (dmpp), EC 1.17.1.2
   NADH + H+ + 1-Hydroxy-2-methyl-2-butenyl 4-diphosphate => H2O + NAD + DMAPP  (cytosol)
   Genes: peg__SBML_DOT__1242 [peg_._1242] or peg__SBML_DOT__2292 [peg_._2292]

13. 1-Deoxy-D-xylulose-5-phosphate isomeroreductase, EC 1.1.1.267
   NADP + 2-C-methyl-D-erythritol4-phosphate <=> NADPH + H+ + 1-deoxy-D-xylulose5-phosphate  (cytosol)
   Genes: peg__SBML_DOT__2044 [peg_._2044]

Genes: peg__SBML_DOT__1517, peg__SBML_DOT__2044, peg__SBML_DOT__186, peg__SBML_DOT__1242, peg__SBML_DOT__2292, peg__SBML_DOT__2046, peg__SBML_DOT__2515

Subsystem: Terpenoid backbone biosynthesis